Purine metabolism in Massilioclostridium coli Marseille P2976
Subsystem of EMBL GEMs Massilioclostridium coli Marseille P2976, a genome-scale metabolic model of Massilioclostridium coli Marseille P2976. It holds 3 reactions.
The model file names no subsystems; reactions are grouped by the subsystem or pathway that their identifiers have in BiGG, VMH, KEGG or MetaCyc, so a group may be only a fragment of its pathway.

1. Deoxyadenosine kinase, EC 2.7.1.76
   ATP + Deoxyadenosine -> ADP + DAMP + H+  (cytosol)

2. Deoxyguanosine kinase, EC 2.7.1.113, 2.7.1.145, 2.7.1.74
   ATP + Deoxyguanosine -> ADP + DGMP + H+  (cytosol)

3. Gnnuc, EC 3.2.2.8
   Guanosine + H2O -> Guanine + D-Ribose  (cytosol)